allantoin degradation IV (anaerobic) in an organism or community that the file does not name
Subsystem of Generated from BioCyc Pathway/Genome Database (streppneumo/isp), a genome-scale metabolic model of an organism or community that the file does not name. It holds 3 reactions.
The model file names no subsystems; reactions are grouped by the subsystem or pathway that their identifiers have in BiGG, VMH, KEGG or MetaCyc, so a group may be only a fragment of its pathway.

1. (S)-Ureidoglycolate:NAD+ oxidoreductase (RXN0-7024)
   S-(-)-ureidoglycolate: C3H5N2O4 + NAD+: C21H26N7O14P2 → oxalurate: C3H3N2O4 + NADH: C21H27N7O14P2 + H+: H  (CCO-CYTOSOL)

2. Carbamoyl-phosphate:oxamate carbamoyltransferase (OXAMATE-CARBAMOYLTRANSFERASE-RXN)
   phosphate: HO4P + oxalurate: C3H3N2O4 → oxamate: C2H2NO3 + carbamoyl-phosphate: CH2NO5P  (CCO-CYTOSOL)

3. (S)-Ureidoglycolate:NAD+ oxidoreductase (R165-RXN)
   S-(-)-ureidoglycolate: C3H5N2O4 + NAD(P)+: → oxalurate: C3H3N2O4 + NAD(P)H: + H+: H  (CCO-CYTOSOL)